One subsystem of AGORA 1.03 Bacillus thuringiensis serovar thuringiensis str. T01001, a genome-scale metabolic model of Bacillus thuringiensis serovar thuringiensis str. T01001: 9 reactions and 10 genes.

1. 3-aminobutyryl-CoA ammonia-lyase
   L-3-Aminobutyryl-CoA + H+ -> crotonoyl-CoA(4-) + Ammonium  (cytosol)
   Genes: g.2101.peg.2992

2. Lysine biosynthesis AAA pathway 2/AcetylCoA to Lysine
   N2-Acetyl-L-aminoadipyl-delta-phosphate + NADPH -> N2-Acetyl-L-aminoadipate semialdehyde + NADP+ + phosphate  (cytosol)
   Genes: g.2101.peg.3432 or g.2101.peg.4059

3. Acetyl-L,L-diaminopimelate aminotransferase
   2-Oxoglutarate + N6-Acetyl-LL-2,6-diaminoheptanedioate <-> N Acetyl L 2 amino 6 oxopimelate + L-glutamate(1-)  (cytosol)
   Genes: g.2101.peg.5674

4. N-acetyl-L,L-diaminopimelate deacetylase irreversible
   H2O + N6-Acetyl-LL-2,6-diaminoheptanedioate -> LL-2,6-Diaminoheptanedioate + acetate  (cytosol)
   Genes: g.2101.peg.5089

5. diaminopimelate epimerase, EC 5.1.1.7
   LL-2,6-Diaminoheptanedioate <-> meso-2,6-Diaminoheptanedioate  (cytosol)
   Genes: g.2101.peg.1764

6. diaminopimelate decarboxylase, EC 4.1.1.20
   meso-2,6-Diaminoheptanedioate + H+ -> CO2 + L-lysinium(1+)  (cytosol)
   Genes: g.2101.peg.2956

7. Lysine 2,3-aminomutase (EC 5.4.3.2)
   L-lysinium(1+) <-> (3S)-3,6-Diaminohexanoate  (cytosol)
   Genes: g.2101.peg.3487

8. lysine decarboxylase, EC 4.1.1.18
   H+ + L-lysinium(1+) -> 1,5-Diaminopentane + CO2  (cytosol)
   Genes: g.2101.peg.490 or g.2101.peg.5118

9. L-2-Amino-6-oxopimelate conversion to 2,3,4,5-Tetrahydrodipicolinate (spontaneous)
   L-2-Amino-6-oxopimelate -> H2O + H+ + 2,3,4,5-Tetrahydrodipicolinate  (cytosol)
   Genes: unknown gene

Subsystem: Lysine metabolism